AGORA2 Escherichia coli KTE138: Geraniol degradation
Organism: Escherichia coli KTE138
4 reactions and 9 genes.

reaction | equation | compartment | EC | gene rule | PMID
GDPDPL: geranyl-diphosphate diphosphate-lyase [(3R)-linalool-forming] | Geranyl diphosphate + H2O <=> (3R)-Linalool + Diphosphate | cytosol | - | WP_000424181.1 or WK1_RS17045 | -
GRNLOR: geranial:NAD+ oxidoreductase | H2O + NAD+ + trans-Citral <=> Geranic acid + 2 H+ + NADH | cytosol | - | WP_001289162.1 or WP_000799956.1 or WK1_RS04790 | -
HMHOR: 3-hydroxy-5-methylhex-4-enoyl-CoA:NAD+ oxidoreductase | 3-Hydroxy-5-methylhex-4-enoyl-CoA + NAD+ <=> 5-Methyl-3-oxo-4-hexenoyl-CoA + H+ + NADH | cytosol | - | WK1_RS10140 or WK1_RS02660 | -
HMPGCOAAL: 3-hydroxy-3-(4-methylpent-3-en-1-yl)glutaryl-CoA acetate-lyase | 3-Hydroxy-3-(4-methylpent-3-en-1-yl)glutaryl-CoA <=> 7-Methyl-3-oxo-6-octenoyl-CoA + Acetate | cytosol | - | WP_000224726.1 or WK1_RS05725 | -